One subsystem of 2016_06_29_EIs (marichards/methanococcus), a genome-scale metabolic model of an organism or community that the file does not name: 5 reactions.

1. coenzyme F430 precursor synthase 1 (aminase)
   2 H2O + 2 ATP + 2 L-Glutamine + Precorrin 2 + Ni2+ ⇌ 4 H+ + 2 Phosphate + 2 ADP + 2 L-Glutamate + coenzyme F390 precursor 1  (cytosol)

2. coenzyme F430 precursor synthase 2 (reduction)
   2 H+ + NADH + coenzyme F390 precursor 1 ⇌ NAD + Dihydrocorphinate[c0]  (cytosol)

3. coenzyme F430 precursor synthase 3 (reduction)
   H+ + NADH + Dihydrocorphinate[c0] ⇌ NAD + Tetrahydrocorphinate[c0]  (cytosol)

4. coenzyme F430 precursor synthase 4 (cyclization)
   Tetrahydrocorphinate[c0] ⇌ 15,17-seco-F430-17-acid  (cytosol)

5. coenzyme F430 precursor synthase 5 (cyclization)
   H+ + 15,17-seco-F430-17-acid ⇌ H2O + Factor F430  (cytosol)

Subsystem: Coenzyme F430 Biosynthesis